gallate degradation III (anaerobic) in an organism or community that the file does not name
Subsystem of Generated from BioCyc Pathway/Genome Database (streppneumo/isp), a genome-scale metabolic model of an organism or community that the file does not name. It holds 5 reactions.
The model file names no subsystems; reactions are grouped by the subsystem or pathway that their identifiers have in BiGG, VMH, KEGG or MetaCyc, so a group may be only a fragment of its pathway.

- H+: H + phloroglucinol: C6H6O3 + NADPH: C21H26N7O17P3 => dihydrophloroglucinol: C6H8O3 + NADP+: C21H25N7O17P3 in the CCO-CYTOSOL. dihydrophloroglucinol:NADP+ oxidoreductase, no gene assigned.
- dihydrophloroglucinol: C6H8O3 + OH-: HO => 3-hydroxy-5-oxohexanoate: C6H9O4 in the CCO-CYTOSOL. rxn07622, no gene assigned.
- 3-hydroxy-5-oxohexanoate: C6H9O4 + acetyl-CoA: C23H34N7O17P3S => 3-hydroxy-5- oxohexanoyl-CoA: C27H40N7O19P3S + acetate: C2H3O2 in the CCO-CYTOSOL. 3-hydroxy-5-oxohexanoyl-CoA:acetate CoA-transferase, no gene assigned.
- 3-hydroxy-5- oxohexanoyl-CoA: C27H40N7O19P3S + coenzyme A: C21H32N7O16P3S => (S)-3-hydroxybutanoyl-CoA: C25H38N7O18P3S + acetyl-CoA: C23H34N7O17P3S in the CCO-CYTOSOL. rxn07624, no gene assigned.
- H+: H + gallate: C7H5O5 => CO2: CO2 + pyrogallol: C6H6O3 in the CCO-CYTOSOL. Gallate carboxy-lyase, no gene assigned.